One subsystem of SRR9220606.asm1 (Gibbons-Lab/2021_microbiome_course_data), a genome-scale metabolic model of an organism or community that the file does not name: 7 reactions and 7 genes.
The model file names no subsystems; reactions are grouped by the subsystem or pathway that their identifiers have in BiGG, VMH, KEGG or MetaCyc, so a group may be only a fragment of its pathway.

- Chorismate + Ammonium → Anthranilate + H2O + H+ + Pyruvate in the cytosol. Anthranilate synthase 2 (EC 4.1.3.27), encoded by k141_449_72 or k141_524_32 or (k141_449_71 and k141_449_72) or (k141_449_72 and k141_524_32).
- L-Glutamate + H+ + Prephenate ⇌ L-Arogenate + 2-Oxoglutarate in the cytosol. Prephenate transaminase, encoded by k141_770_16.
- L-Arogenate → CO2 + H2O + L-Phenylalanine in the cytosol. L-Arogenate hydro-lyase (EC 4.2.1.51, 4.2.1.91), encoded by k141_384_7.
- L-Phenylalanine ⇌ D-phenylalanine + 2 H+ in the cytosol. Phenylalanine racemase, no gene assigned.
- Pyrroloquinoline-quinone + Shikimate ⇌ 3-Dehydroshikimate + Reduced pyrroloquinoline-quinone in the cytosol. QSDH, encoded by k141_711_95.
- Pyrroloquinoline-quinone + Quinate ⇌ 3-Dehydroquinate + Reduced pyrroloquinoline-quinone in the cytosol. Quinate dehydrogenase  pyrroloquinoline quinone (EC 1.1.5.8, 1.1.99.25), encoded by k141_711_95.
- NADP+ + Quinate ⇌ 3-Dehydroquinate + H+ + NADPH in the cytosol. Quinate dehydrogenase  NADP, encoded by k141_335_3.

Genes: k141_449_72, k141_524_32, k141_449_71, k141_770_16, k141_384_7, k141_711_95, k141_335_3

Subsystem: Phenylalanine, tyrosine and tryptophan biosynthesis